Klebsiella (TobyL98/RP2_gutFBA): Nucleotide interconversion
Organism: Klebsiella pneumoniae subsp. pneumoniae MGH 78578
79 reactions and 47 genes.

- H2O + 2',3'-cyclic UMP(1-) → H+ + 3'-UMP(2-) in the cytosol. 2,3-Cyclic UMP 3-nucleotidohydrolase, encoded by 272620.3.peg.4622.
- H2O + 2,3-Cyclic CMP → H+ + 3-cmp in the cytosol. 2,3-Cyclic CMP 3-nucleotidohydrolase, encoded by 272620.3.peg.4622.
- H2O + 2,3-Cyclic AMP → H+ + 3'-AMP(2-) in the cytosol. 2,3-Cyclic AMP 3-nucleotidohydrolase, encoded by 272620.3.peg.4622.
- H2O + 2,3-Cyclic GMP → H+ + 3-GMP in the cytosol. 2,3-Cyclic GMP 3-nucleotidohydrolase, encoded by 272620.3.peg.4622.
- ATP + AMP ⇌ 2 ADP in the cytosol. adenylate kinase (EC 2.7.4.3), encoded by 272620.3.peg.462.
- AMP + GTP ⇌ ADP + GDP in the cytosol. adentylate kinase (GTP) (EC 2.7.4.10, 2.7.4.4), encoded by 272620.3.peg.462.
- ATP → Diphosphate + 3',5'-cyclic AMP(1-) in the cytosol. adenylate cyclase (EC 4.6.1.1), encoded by 272620.3.peg.3464 or 272620.3.peg.4338.
- H2O + ADPribose → 2 H+ + AMP + alpha-D-Ribose 5-phosphate in the cytosol. ADPribose diphosphatase (EC 3.6.1.13), encoded by 272620.3.peg.3453.
- ATP + Adenylylselenate → H+ + ADP + 3'-Phosphoadenylylselenate in the cytosol. adenylyl-selenate kinase (EC 2.7.1.25), encoded by 272620.3.peg.3110.
- H2O + AMP → Adenine + alpha-D-Ribose 5-phosphate in the cytosol. AMP nucleosidase (EC 3.2.2.4), encoded by 272620.3.peg.2454.
- H2O + H+ + Adenine → Ammonium + Hypoxanthine in the cytosol. adenine deaminase (EC 3.5.4.2), encoded by 272620.3.peg.2558.
- phosphate + Adenosine ⇌ Adenine + alpha-D-Ribose 1-phosphate in the cytosol. purine-nucleoside phosphorylase (Adenosine) (EC 2.4.2.1), encoded by 272620.3.peg.4852.
- phosphate + xanthosine ⇌ Xanthine + alpha-D-Ribose 1-phosphate in the cytosol. purine-nucleoside phosphorylase (Xanthosine) (EC 2.4.2.-, 2.4.2.1), encoded by 272620.3.peg.4852.
- H2O + P(1),P(4)-bis(5'-adenosyl) tetraphosphate(4-) → 2 H+ + 2 ADP in the cytosol. Ap4A hydrolase (EC 3.6.1.41), encoded by 272620.3.peg.46.
- H2O + adenosine 3',5'-bismonophosphate(4-) → phosphate + AMP in the cytosol. 3',5'-bisphosphate nucleotidase (EC 3.1.3.7, 3.1.3.97), encoded by 272620.3.peg.4623.
- ATP + Cytidine → H+ + ADP + CMP in the cytosol. ATPcytidine 5-phosphotransferase (EC 2.7.1.213, 2.7.1.48), encoded by 272620.3.peg.2523.
- GTP + Cytidine → H+ + GDP + CMP in the cytosol. cytidine kinase (GTP) (EC 2.7.1.213, 2.7.1.48), encoded by 272620.3.peg.2523.
- ATP + CMP ⇌ ADP + CDP in the cytosol. cytidylate kinase (CMP) (EC 2.7.4.14, 2.7.4.25), encoded by 272620.3.peg.954.
- AMP + CTP ⇌ ADP + CDP in the cytosol. adenylate kinase (CTP), encoded by 272620.3.peg.462.
- ATP + CDP ⇌ ADP + CTP in the cytosol. nucleoside-diphosphate kinase (ATP:CDP) (EC 2.7.4.6), encoded by 272620.3.peg.2855.
- H2O + H+ + CTP → Ammonium + UTP in the cytosol. dCTP deaminase (EC 3.5.4.13), encoded by 272620.3.peg.2522.
- ATP + Ammonium + UTP → 2 H+ + phosphate + ADP + CTP in the cytosol. CTP synthase (NH3) (EC 6.3.4.2), encoded by 272620.3.peg.1194 or 272620.3.peg.3122.
- CTP + Reduced thioredoxin → H2O + dCTP + Oxidized thioredoxin in the cytosol. ribonucleoside-triphosphate reductase (CTP) (EC 1.17.4.2), encoded by 272620.3.peg.4661.
- AMP + dCTP ⇌ ADP + dCDP in the cytosol. adenylate kinase (dCTP), encoded by 272620.3.peg.462.
- ATP + dCMP ⇌ ADP + dCDP in the cytosol. cytidylate kinase (dCMP) (EC 2.7.4.13, 2.7.4.14, 2.7.4.25), encoded by 272620.3.peg.954.
- ATP + dCDP ⇌ ADP + dCTP in the cytosol. nucleoside-diphosphate kinase (ATP:dCDP) (EC 2.7.4.6), encoded by 272620.3.peg.2855.
- H2O + H+ + dCTP → Ammonium + dUTP in the cytosol. dCTP deaminase (EC 3.5.4.13), encoded by 272620.3.peg.2522.
- AMP + dUTP ⇌ ADP + dUDP in the cytosol. adenylate kinase (dUTP), encoded by 272620.3.peg.462.
- ATP + dUDP ⇌ ADP + dUTP in the cytosol. Nucleoside-diphosphate kinase (ATP:dUDP) (EC 2.7.4.6), encoded by 272620.3.peg.2855.
- ATP + dUMP ⇌ ADP + dUDP in the cytosol. ATP:dUMP phosphotransferase, encoded by 272620.3.peg.188.
- UTP + Cytidine → H+ + CMP + UDP in the cytosol. UTPcytidine 5-phosphotransferase, encoded by 272620.3.peg.2523.
- ATP + UDP ⇌ ADP + UTP in the cytosol. nucleoside-diphosphate kinase (ATP:UDP) (EC 2.7.4.6), encoded by 272620.3.peg.2855.
- UTP + Reduced thioredoxin → H2O + dUTP + Oxidized thioredoxin in the cytosol. ribonucleoside-triphosphate reductase (UTP) (EC 1.17.4.2), encoded by 272620.3.peg.4661.
- AMP + UTP ⇌ ADP + UDP in the cytosol. Uridine triphosphate:AMP phosphotransferase, encoded by 272620.3.peg.462.
- CDP + Reduced thioredoxin → H2O + dCDP + Oxidized thioredoxin in the cytosol. ribonucleoside-diphosphate reductase (CDP) (EC 1.17.4.1), encoded by (272620.3.peg.2647 and 272620.3.peg.2648) or (272620.3.peg.3010 and 272620.3.peg.3011 and 272620.3.peg.3012).
- ATP + dGMP ⇌ ADP + dGDP in the cytosol. deoxyguanylate kinase (dGMP:ATP) (EC 2.7.4.12, 2.7.4.13, 2.7.4.8), encoded by 272620.3.peg.4036 or 272620.3.peg.4511.
- AMP + dGTP ⇌ ADP + dGDP in the cytosol. adenylate kinase (dGTP), encoded by 272620.3.peg.462.
- ATP + dGDP ⇌ ADP + dGTP in the cytosol. Nucleoside-diphosphate kinase (ATP:dGDP) (EC 2.7.4.6), encoded by 272620.3.peg.2855.
- H2O + dGTP → triphosphate(5-) + Deoxyguanosine in the cytosol. Nucleoside triphosphate tripolyhydrolase (EC 3.1.5.1), encoded by 272620.3.peg.1345 or 272620.3.peg.179.
- AMP + triphosphate(5-) ⇌ Diphosphate + ADP in the cytosol. adenylate kinase (Inorganic triphosphate) (EC 2.7.4.3), encoded by 272620.3.peg.462.
- ATP + Deoxyuridine → H+ + ADP + dUMP in the cytosol. deoxyuridine kinase (ATP:Deoxyuridine) (EC 2.7.1.145, 2.7.1.21), encoded by 272620.3.peg.2217.
- dUMP + 5,10-Methylenetetrahydrofolate → 7,8-Dihydrofolate + dTMP in the cytosol. thymidylate synthase (EC 2.1.1.45), encoded by 272620.3.peg.3239.
- ATP + dTMP → ADP + dTDP in the cytosol. dTMP kinase (EC 2.7.4.12, 2.7.4.13, 2.7.4.9), encoded by 272620.3.peg.1113.
- AMP + dTTP ⇌ ADP + dTDP in the cytosol. adenylate kinase (dTTP), encoded by 272620.3.peg.462.
- ATP + dTDP ⇌ ADP + dTTP in the cytosol. nucleoside-diphosphate kinase (ATP:dTDP) (EC 2.7.4.6), encoded by 272620.3.peg.2855.
- phosphate + Deoxyuridine ⇌ uracil + 2-Deoxy-D-ribose 1-phosphate in the cytosol. deoxyuridine phosphorylase (EC 2.4.2.1, 2.4.2.2, 2.4.2.3), encoded by 272620.3.peg.4852.
- H2O + Guanosine 3-diphosphate 5-triphosphate → H+ + phosphate + Guanosine 3,5-bis(diphosphate) in the cytosol. guanosine-5-triphosphate,3-diphosphate diphosphatase (EC 3.6.1.11, 3.6.1.40), encoded by 272620.3.peg.4317.
- H2O + Guanosine 3,5-bis(diphosphate) → Diphosphate + GDP in the cytosol. guanosine-3,5-bis(diphosphate) 3-diphosphatase (EC 3.1.7.2), encoded by 272620.3.peg.3124 or 272620.3.peg.4038.
- H2O + Inosine → Hypoxanthine + D-ribose in the cytosol. Inosine hydrolase (EC 3.2.2.1, 3.2.2.2, 3.2.2.8), encoded by 272620.3.peg.1923 or 272620.3.peg.24.
- ATP + GDP ⇌ GTP + ADP in the cytosol. nucleoside-diphosphate kinase (ATP:GDP) (EC 2.7.4.6), encoded by 272620.3.peg.2855.
- H2O + dAMP(2-) → phosphate + 2-deoxyadenosine in the cytosol. 5'-nucleotidase (dAMP) (EC 3.1.3.5, 3.1.3.89), encoded by 272620.3.peg.4278 or 272620.3.peg.467.
- H2O + H+ + 2-deoxyadenosine → Ammonium + Deoxyinosine in the cytosol. Deoxyadenosine deaminase (EC 3.5.4.4), encoded by 272620.3.peg.1972.
- H2O + AMP → phosphate + Adenosine in the cytosol. 5'-nucleotidase (AMP) (EC 3.1.3.5), encoded by 272620.3.peg.4278 or 272620.3.peg.467.
- H2O + dGMP → phosphate + Deoxyguanosine in the cytosol. 5'-nucleotidase (dGMP) (EC 3.1.3.5, 3.1.3.89), encoded by 272620.3.peg.4278 or 272620.3.peg.467.
- ADP + Reduced thioredoxin → H2O + dADP + Oxidized thioredoxin in the cytosol. ribonucleoside-diphosphate reductase (ADP) (EC 1.17.4.1), encoded by (272620.3.peg.2647 and 272620.3.peg.2648) or (272620.3.peg.3010 and 272620.3.peg.3011 and 272620.3.peg.3012).
- AMP + dATP ⇌ ADP + dADP in the cytosol. adenylate kinase (dATP), encoded by 272620.3.peg.462.
- dATP + GMP ⇌ GDP + dADP in the cytosol. guanylate kinase (GMPdATP) (EC 2.7.4.8), encoded by 272620.3.peg.4036 or 272620.3.peg.4511.
- ATP + dADP ⇌ ADP + dATP in the cytosol. Nucleoside-diphosphate kinase (ATP:dADP) (EC 2.7.4.6), encoded by 272620.3.peg.2855.
- ATP + dAMP(2-) ⇌ ADP + dADP in the cytosol. ATP:AMP phosphotransferase Purine metabolism EC:2.7.4.11, encoded by 272620.3.peg.462.
- GDP + Reduced thioredoxin → H2O + dGDP + Oxidized thioredoxin in the cytosol. ribonucleoside-diphosphate reductase (GDP) (EC 1.17.4.1), encoded by (272620.3.peg.2647 and 272620.3.peg.2648) or (272620.3.peg.3010 and 272620.3.peg.3011 and 272620.3.peg.3012).
- Reduced thioredoxin + UDP → H2O + dUDP + Oxidized thioredoxin in the cytosol. ribonucleoside-diphosphate reductase (UDP) (EC 1.17.4.1), encoded by (272620.3.peg.2647 and 272620.3.peg.2648) or (272620.3.peg.3010 and 272620.3.peg.3011 and 272620.3.peg.3012).
- ATP + Reduced thioredoxin → H2O + dATP + Oxidized thioredoxin in the cytosol. ribonucleoside-triphosphate reductase (ATP) (EC 1.17.4.2), encoded by 272620.3.peg.4661.
- GTP + Reduced thioredoxin → H2O + dGTP + Oxidized thioredoxin in the cytosol. ribonucleoside-triphosphate reductase (GTP) (EC 1.17.4.2), encoded by 272620.3.peg.4661.
- H+ + ATP + sulfate → Diphosphate + 5'-adenylyl sulfate(2-) in the cytosol. sulfate adenylyltransferase (EC 2.7.7.4), encoded by 272620.3.peg.3111 and 272620.3.peg.3112.
- ATP + 5'-adenylyl sulfate(2-) → H+ + ADP + (2R,3S,4R,5R)-5-(6-amino-9H-purin-9-yl)-4-hydroxy-2-({[(sulfonatooxy)phosphinato]oxy}methyl)oxolan-3-yl phosphate in the cytosol. adenylyl-sulfate kinase (EC 2.7.1.25), encoded by 272620.3.peg.3110.
- ATP + Thymidine → H+ + ADP + dTMP in the cytosol. thymidine kinase (ATP:thymidine) (EC 2.7.1.145, 2.7.1.21), encoded by 272620.3.peg.2217.
- ATP + UMP ⇌ ADP + UDP in the cytosol. UMP kinase (EC 2.7.4.14, 2.7.4.22, 2.7.4.4), encoded by 272620.3.peg.188.
- GTP + L-aspartate(1-) + IMP → 2 H+ + phosphate + GDP + N6-(1,2-Dicarboxyethyl)-AMP in the cytosol. adenylosuccinate synthase (EC 6.3.4.4), encoded by 272620.3.peg.4590.
- Cytidine + ITP(3-) → H+ + CMP + IDP(3-) in the cytosol. ITPcytidine 5-phosphotransferase, encoded by 272620.3.peg.954.
- ATP + IDP(3-) ⇌ ADP + ITP(3-) in the cytosol. nucleoside-diphosphate kinase (ATP:IDP) (EC 2.7.4.6), encoded by 272620.3.peg.2855.
- ATP + GMP ⇌ ADP + GDP in the cytosol. guanylate kinase (GMP:ATP) (EC 2.7.4.8), encoded by 272620.3.peg.4036 or 272620.3.peg.4511.
- 2 H+ + NADPH + GMP → NADP+ + Ammonium + IMP in the cytosol. GMP reductase (EC 1.7.1.7), encoded by 272620.3.peg.108.
- H2O + NAD+ + IMP → H+ + NADH + Xanthosine 5'-phosphate in the cytosol. IMP dehydrogenase (EC 1.1.1.205), encoded by 272620.9.peg.2854.
- H2O + ATP + L-glutamine + Xanthosine 5'-phosphate → 2 H+ + L-glutamate(1-) + AMP + Diphosphate + GMP in the cytosol. GMP synthase (EC 6.3.5.2), encoded by 272620.9.peg.1844 or 272620.3.peg.2840.
- H2O + GMP → phosphate + Guanosine in the cytosol. 5'-nucleotidase (GMP) (EC 3.1.3.5), encoded by 272620.3.peg.4278 or 272620.3.peg.467.
- H2O + Guanosine → D-ribose + Guanine in the cytosol. Guanosine ribohydrolase (EC 3.2.2.1, 3.2.2.8), encoded by 272620.3.peg.1923 or 272620.3.peg.24.
- ATP + Guanosine → H+ + ADP + GMP in the cytosol. guanosine kinase (EC 2.7.1.73), encoded by 272620.3.peg.464.
- H2O + Xanthosine 5'-phosphate → phosphate + xanthosine in the cytosol. 5'-nucleotidase (XMP) (EC 3.1.3.5), encoded by 272620.3.peg.4278 or 272620.3.peg.467.
- H2O + xanthosine → D-ribose + Xanthine in the cytosol. Xanthosine hydrolase (EC 3.2.2.1), encoded by 272620.3.peg.1923 or 272620.3.peg.24.